One subsystem of AGORA2 Enterococcus faecalis TX0043, a genome-scale metabolic model of Enterococcus faecalis TX0043, version 2.01: 3 reactions and 6 genes.

1. Trimetaphosphate hydrolase
   Water + Trimetaphosphate <-> proton + triphosphate(5-)  (cytosol)
   Genes: WP_002414945.1

2. triphosphoribosyl-dephospho-CoA synthase
   ATP + Dephospho-CoA + proton <-> Adenine + 2-(5-triphosphoribosyl)-3-dephospho-CoA  (cytosol)
   Genes: HMPREF9503_RS12640 or HMPREF9503_RS09850 or WP_002355212.1 or WP_002356624.1

3. Peptide-methionine thioredoxin-disulfide S-oxidoreductase
   Water + Peptide-L-methionine + Oxidized thioredoxin <-> Peptide-L-methionine (R)-S-oxide + Reduced thioredoxin  (cytosol)
   Genes: HMPREF9503_RS16660

Genes: WP_002414945.1, HMPREF9503_RS12640, HMPREF9503_RS09850, WP_002355212.1, WP_002356624.1, HMPREF9503_RS16660

Subsystem: Others